Soybean_GSMM (LucianaMartins26/DielModels): pelargonidin conjugates biosynthesis
Organism: an organism or community that the file does not name
6 reactions and 2 genes.
The model file names no subsystems; reactions are grouped by the subsystem or pathway that their identifiers have in BiGG, VMH, KEGG or MetaCyc, so a group may be only a fragment of its pathway.

reaction | equation | compartment | EC | gene rule | PMID
RXN-7828_c: RXN-7828 | UDP-α-D-glucose + pelargonidin-3-O-β-D-glucoside → pelargonidin-3,5-di-O-β-D-glucoside + H+ + UDP | cytosol | - | - | -
RXN-7830_c: rxn04617 | pelargonidin-3-O-β-D-glucoside + UDP-L-rhamnose → pelargonidin-3-O-rutinoside + H+ + UDP | cytosol | - | - | -
RXN-7832_c: cyanidin-3-rhamnosylglucoside 5-O-glucosyltransferase | pelargonidin-3-O-rutinoside + UDP-D-glucose → pelargonidin-3-O-rutinoside-5-O-β-D-glucoside + H+ + UDP | cytosol | - | - | -
RXN-7834_c: anthocyanin 6''-O-malonyltransferase | malonyl-CoA + pelargonidin-3-O-β-D-glucoside → coenzyme A + pelargonidin-3-O-(6"-O-malonyl-β-D-glucoside) | cytosol | - | GN7V-59739 | -
RXN-7997_c: RXN-7997 | caffeoyl-CoA + pelargonidin-3-O-β-D-glucoside → coenzyme A + pelargonidin 3-O-β-D-caffeoylglucoside | cytosol | - | GN7V-66780 | -
RXN-7998_c: RXN-7998 | 4-coumaryl-CoA + pelargonidin-3-O-β-D-glucoside → coenzyme A + pelargonidin 3-O-β-D-p-coumaroylglucoside | cytosol | - | GN7V-66780 | -

Genes: GN7V-59739, GN7V-66780